NAD metabolism in Enterococcus faecalis TUSoD Ef11
Subsystem of AGORA2 Enterococcus faecalis TUSoD Ef11, a genome-scale metabolic model of Enterococcus faecalis TUSoD Ef11, version 2.01. It holds 14 reactions and 18 genes.

- ATP + NAD+ -> ADP + H+ + NADP+ in the cytosol. NAD Kinase (EC 2.7.1.23), encoded by HMPREF0347_RS12455.
- dTTP + NAD+ -> dTDP + H+ + NADP+ in the cytosol. NAD kinase (dTTP) (EC 2.7.1.23), encoded by HMPREF0347_RS12455.
- ATP + H+ + NMN -> NAD+ + Diphosphate in the cytosol. nicotinamide-nucleotide adenylyltransferase (EC 2.7.7.1, 2.7.7.18), encoded by HMPREF0347_RS11755.
- ADP + H+ + NMN -> ATP + N-Ribosylnicotinamide in the cytosol. NMN phosphatase (EC 3.1.3.2), encoded by HMPREF0347_RS08630.
- phosphate + N-Ribosylnicotinamide <-> H+ + Nicotinamide + alpha-D-Ribose 1-phosphate in the cytosol. Purine-Nucleoside Phosphorylase (EC 2.4.2.-, 2.4.2.1), encoded by (HMPREF0347_RS21220 or HMPREF0347_RS21225) or HMPREF0347_RS21225 or (WP_002356180.1 or WP_002359338.1).
- H2O + Nicotinamide -> Nicotinate + Ammonium in the cytosol. nicotinamidase (EC 3.5.1.19), encoded by HMPREF0347_RS18350.
- H+ + Nicotinate + 5-Phospho-alpha-D-ribose 1-diphosphate -> Nicotinate D-ribonucleotide + Diphosphate in the cytosol. NAPRTase (EC 2.4.2.11), encoded by HMPREF0347_RS12650 or WP_002356538.1.
- ATP + H+ + Nicotinate D-ribonucleotide -> Deamino-NAD+ + Diphosphate in the cytosol. Nicotinate-Nucleotide Adenylyltransferase (EC 2.7.7.1, 2.7.7.18), encoded by 553209.3.2394.peg.
- ATP + Deamino-NAD+ + Ammonium -> AMP + H+ + NAD+ + Diphosphate in the cytosol. NAD synthase (nh3) (EC 6.3.1.5, 6.3.5.1), encoded by 553209.3.1191.peg.
- ATP + Deamino-NAD+ + L-glutamine + H2O -> AMP + L-glutamate + H+ + NAD+ + Diphosphate in the cytosol. NAD Synthase (Glutamine-Hydrolysing) (EC 6.3.5.1), encoded by WP_002365764.1.
- 5,6-Dimethylbenzimidazole + Nicotinate D-ribonucleotide -> N1-(5-Phospho-alpha-D-ribosyl)-5,6-dimethylbenzimidazole + H+ + Nicotinate in the cytosol. Nicotinate-nucleotide dimethylbenzimidazole phosphoribosyltransferase (EC 2.4.2.21), no gene assigned.
- H+ + Nicotinate + alpha-D-Ribose 1-phosphate <-> Nicotinate D-ribonucleoside + phosphate in the cytosol. nucleotide phosphatase (EC 2.4.2.1), encoded by (HMPREF0347_RS21225 or HMPREF0347_RS21220) or (WP_002356180.1 or WP_002359338.1).
- H2O + Nicotinate D-ribonucleotide -> Nicotinate D-ribonucleoside + phosphate in the cytosol. Nicotinate D-Ribonucleotide Phosphohydrolase (EC 3.1.3.-, 3.1.3.5), encoded by HMPREF0347_RS21705 or HMPREF0347_RS21710 or WP_002392521.1.
- Hydrogen peroxide + H+ + NADH -> 2 H2O + NAD+ in the cytosol. NADH peroxidase, encoded by (WP_002357926.1 or HMPREF0347_RS15225) or (HMPREF0347_RS15225 or WP_002357926.1).